simulation_71 (FioSysBio/findtargetsweb): Reactions with no subsystem (part 2 of 4)
Organism: Pseudomonas aeruginosa PAO1
666 reactions and 269 genes.

162. Pseudomonas lipid A reaction 2 (rxn13873_REV)
   2 ACP + Pseudomonas aeruginosa Lipid A -> 2 Dodecanoyl-ACP + Pseudomonas aeruginosa Lipid A precursor  (cytoplasm)
   Genes: PA3242

163. Pseudomonas Lipid A Reaction (rxn13872)
   Dodecanoyl-ACP + 2-hydroxydodecanoyl-[acyl-carrier protein] + Pseudomonas aeruginosa Lipid A precursor -> 2 ACP + Pseudomonas aeruginosa Lipid A  (cytoplasm)
   Genes: PA0011 or PA3242

164. rhamnosyltransferase chain A (rxn13902_REV)
   (S)-Hydroxydecanoyl-CoA + ACP -> CoA + (R)-3-Hydroxydecanoyl-[acyl-carrier protein]  (cytoplasm)
   Genes: rhlA [PA3479]

165. rhamnosyltransferase chain A (rxn13902)
   CoA + (R)-3-Hydroxydecanoyl-[acyl-carrier protein] -> (S)-Hydroxydecanoyl-CoA + ACP  (cytoplasm)
   Genes: rhlA [PA3479]

166. poly(3-hydroxyalkanoic acid) synthase (rxn13888)
   2 (S)-Hydroxydecanoyl-CoA -> CoA + beta-hydroxydecanoyl-beta-hydroxydecanoyl-S-CoA  (cytoplasm)
   Genes: phaC1 [PA5056] or phaC2 [PA5058]

167. poly(3-hydroxyalkanoic acid) synthase (rxn13888_REV)
   CoA + beta-hydroxydecanoyl-beta-hydroxydecanoyl-S-CoA -> 2 (S)-Hydroxydecanoyl-CoA  (cytoplasm)
   Genes: phaC1 [PA5056] or phaC2 [PA5058]

168. cis-2-Decenoic acid(DSF) synthase (rJB00283)
   H2O + (S)-Hydroxydecanoyl-CoA -> cis-2-Decenoic acid + CoA  (cytoplasm)
   Genes: PA0745

169. cis-2-Decenoic acid(DSF) synthase (rJB00283_REV)
   cis-2-Decenoic acid + CoA -> H2O + (S)-Hydroxydecanoyl-CoA  (cytoplasm)
   Genes: PA0745

170. cis-2-Decenoic acid(DSF) synthase (rJB00284_REV)
   cis-2-Decenoic acid + ACP -> H2O + (R)-3-Hydroxydecanoyl-[acyl-carrier protein]  (cytoplasm)
   Genes: PA0745

171. cis-2-Decenoic acid(DSF) synthase (rJB00284)
   H2O + (R)-3-Hydroxydecanoyl-[acyl-carrier protein] -> cis-2-Decenoic acid + ACP  (cytoplasm)
   Genes: PA0745

172. Pseudomonas UDP-3-O-(acyl)glucosamine acyltransferase (rxn13881_REV)
   H+ + ACP + UDP-2-NH-(3OH-C12:0),3-O-(3OH-C10:0)glucosamine -> D-3-Hydroxydodecanoyl-[acp] + UDP-3-O-(3OH-C10:0)-D-glucosamine  (cytoplasm)
   Genes: lpxD [PA3646]

173. Pseudomonas UDP-3-O-(acyl)glucosamine acyltransferase (rxn13881)
   D-3-Hydroxydodecanoyl-[acp] + UDP-3-O-(3OH-C10:0)-D-glucosamine -> H+ + ACP + UDP-2-NH-(3OH-C12:0),3-O-(3OH-C10:0)glucosamine  (cytoplasm)
   Genes: lpxD [PA3646]

174. UDP-diacyl-GlcN pyrophosphatase (rxn13884)
   H2O + UDP-2-NH-(3OH-C12:0),3-O-(3OH-C10:0)glucosamine -> 2 H+ + UMP + Pseudomonas aeruginosa Lipid X  (cytoplasm)
   Genes: PA1792

175. UDP-diacyl-GlcN pyrophosphatase (rxn13884_REV)
   2 H+ + UMP + Pseudomonas aeruginosa Lipid X -> H2O + UDP-2-NH-(3OH-C12:0),3-O-(3OH-C10:0)glucosamine  (cytoplasm)
   Genes: PA1792

176. pseudomonas Lipid A disaccaride synthase (rxn13874)
   Pseudomonas aeruginosa Lipid X + UDP-2-NH-(3OH-C12:0),3-O-(3OH-C10:0)glucosamine -> UDP + H+ + Pseudomonas Lipid A Disaccharide  (cytoplasm)
   Genes: lpxB [PA3643]

177. Pseudomonas Tetraacyldisaccharide 4'kinase (rxn13880)
   ATP + Pseudomonas Lipid A Disaccharide -> ADP + H+ + Pseudomonas aeruginosa Lipid A precursor  (cytoplasm)
   Genes: lpxK [PA2981]

178. Pseudomonas Tetraacyldisaccharide 4'kinase (rxn13880_REV)
   ADP + H+ + Pseudomonas aeruginosa Lipid A precursor -> ATP + Pseudomonas Lipid A Disaccharide  (cytoplasm)
   Genes: lpxK [PA2981]

179. pseudomonas Lipid A disaccaride synthase (rxn13874_REV)
   UDP + H+ + Pseudomonas Lipid A Disaccharide -> Pseudomonas aeruginosa Lipid X + UDP-2-NH-(3OH-C12:0),3-O-(3OH-C10:0)glucosamine  (cytoplasm)
   Genes: lpxB [PA3643]

180. Pseudomonas lipid A reaction 2 (rxn13873)
   2 Dodecanoyl-ACP + Pseudomonas aeruginosa Lipid A precursor -> 2 ACP + Pseudomonas aeruginosa Lipid A  (cytoplasm)
   Genes: PA3242

181. 3-deoxy-D-manno-octulosonic acid transferase (rxn13878)
   CMP-KDO + Pseudomonas aeruginosa Lipid A -> CMP + H+ + Pseudomonas aeruginosa KDO-lipidA  (cytoplasm)
   Genes: waaA [PA4988]

182. 3-deoxy-D-manno-octulosonic acid transferase (rxn13878_REV)
   CMP + H+ + Pseudomonas aeruginosa KDO-lipidA -> CMP-KDO + Pseudomonas aeruginosa Lipid A  (cytoplasm)
   Genes: waaA [PA4988]

183. 3-deoxy-D-manno-octulosonic acid transferase (rxn13879)
   CMP-KDO + Pseudomonas aeruginosa KDO-lipidA -> CMP + H+ + Pseudomonas aeruginosa KDO2-lipidA  (cytoplasm)
   Genes: waaA [PA4988]

184. 3-deoxy-D-manno-octulosonic acid transferase (rxn13879_REV)
   CMP + H+ + Pseudomonas aeruginosa KDO2-lipidA -> CMP-KDO + Pseudomonas aeruginosa KDO-lipidA  (cytoplasm)
   Genes: waaA [PA4988]

185. heptosyltransferase I (rPY00222)
   ADP-L-glycero-D-manno-heptose + Pseudomonas aeruginosa KDO2-lipidA -> ADP + Pseudomonas aeruginosa LPS core precursor 1 + KDO2-lipidA  (cytoplasm)
   Genes: waaC [PA5011]

186. heptosyltransferase II (rPY00221)
   ADP-L-glycero-D-manno-heptose + Pseudomonas aeruginosa LPS core precursor 1 + KDO2-lipidA -> ADP + Pseudomonas aeruginosa LPS core precursor 2 + KDO2-lipidA  (cytoplasm)
   Genes: waaF [PA5012]

187. alpha 1,3-glucosyltransferase (rxn13866)
   UDP-galactose + Pseudomonas aeruginosa LPS core precursor 2 + KDO2-lipidA -> UDP + Pseudomonas aeruginosa LPS core precursor 3 + KDO2-lipidA  (cytoplasm)
   Genes: waaG [PA5010]

188. alpha 1,3-glucosyltransferase (rxn13867)
   3 UDP-glucose + Pseudomonas aeruginosa LPS core precursor 3 + KDO2-lipidA -> 3 UDP + Pseudomonas aeruginosa LPS core precursor 4 + KDO2-lipidA  (cytoplasm)
   Genes: waaG [PA5010]

189. Fuc2NAc-PP-undecap synthesis (rxn13833_REV)
   UMP + Fuc2NAc-PP-Undecaprenyl -> Undecaprenylphosphate + UDP-N-acetyl fucosamine  (cytoplasm)
   Genes: wbpL [PA3145]

190. Teichoic acid (D-alanine substituted) export (rxn10196_REV), EC 3.6.3.40
   Undecaprenylphosphate + glycerol teichoic acid (n=45), linked, D-ala substituted -> Prenol-45n teichoic acid-alanine substituted + Peptidoglycan polymer (n subunits)  (cytoplasm)
   Genes: wzt [PA5450] and wzm [PA5451]

191. Teichoic acid (D-alanine substituted) export (rxn10196), EC 3.6.3.40
   Prenol-45n teichoic acid-alanine substituted + Peptidoglycan polymer (n subunits) -> Undecaprenylphosphate + glycerol teichoic acid (n=45), linked, D-ala substituted  (cytoplasm)
   Genes: wzt [PA5450] and wzm [PA5451]

192. Teichoic acid (glucose substituted) export (rxn10195_REV), EC 3.6.3.40
   Undecaprenylphosphate + glycerol teichoic acid (n=45), linked, glucose substituted -> Prenol-45n teichoic acid-glucose substituted + Peptidoglycan polymer (n subunits)  (cytoplasm)
   Genes: wzt [PA5450] and wzm [PA5451]

193. Teichoic acid (glucose substituted) export (rxn10195), EC 3.6.3.40
   Prenol-45n teichoic acid-glucose substituted + Peptidoglycan polymer (n subunits) -> Undecaprenylphosphate + glycerol teichoic acid (n=45), linked, glucose substituted  (cytoplasm)
   Genes: wzt [PA5450] and wzm [PA5451]

194. Teichoic acid (unsubstituted) export (rxn10194_REV), EC 3.6.3.40
   Undecaprenylphosphate + glycerol teichoic acid (n=45), linked, unsubstituted -> Prenol-45n teichoic acid + Peptidoglycan polymer (n subunits)  (cytoplasm)
   Genes: wzt [PA5450] and wzm [PA5451]

195. Teichoic acid (unsubstituted) export (rxn10194), EC 3.6.3.40
   Prenol-45n teichoic acid + Peptidoglycan polymer (n subunits) -> Undecaprenylphosphate + glycerol teichoic acid (n=45), linked, unsubstituted  (cytoplasm)
   Genes: wzt [PA5450] and wzm [PA5451]

196. Fuc2NAc-PP-undecap synthesis (rxn13833)
   Undecaprenylphosphate + UDP-N-acetyl fucosamine -> UMP + Fuc2NAc-PP-Undecaprenyl  (cytoplasm)
   Genes: wbpL [PA3145]

197. Man(2NAc3NAc)A-(beta1,3)-Fuc2NAc-PP-undecap synthesis (rxn13922_REV)
   UMP + Man(2NAc3NAc)A-(beta1,3)-Fuc2NAc-PP-Undecaprenyl -> UDP-N-acetyl-D-mannosamine (2NAc(CH3C=NH)) acid + Fuc2NAc-PP-Undecaprenyl  (cytoplasm)
   Genes: wbpJ [PA3147]

198. Man(2NAc3NAc)A-(beta1,3)-Fuc2NAc-PP-undecap synthesis (rxn13922)
   UDP-N-acetyl-D-mannosamine (2NAc(CH3C=NH)) acid + Fuc2NAc-PP-Undecaprenyl -> UMP + Man(2NAc3NAc)A-(beta1,3)-Fuc2NAc-PP-Undecaprenyl  (cytoplasm)
   Genes: wbpJ [PA3147]

199. Man(2NAc3N)(3,-CH3C=NH)A-(beta1,4)-Man(2NAc3NAc)A-(beta1,3)-Fuc2NAc-PP-undecap synthesis (rxn13923_REV)
   UMP + Man(2NAc3N)(3,-CH3C=NH)A-(beta1,4)-Man(2NAc3NAc)A-(beta1,3)-Fuc2NAc-PP-Undecaprenyl -> UDP-N-acetyl-D-manosamine (2NAc3NAc) acid + Man(2NAc3NAc)A-(beta1,3)-Fuc2NAc-PP-Undecaprenyl  (cytoplasm)
   Genes: wbpH [PA3149]

200. Man(2NAc3N)(3,-CH3C=NH)A-(beta1,4)-Man(2NAc3NAc)A-(beta1,3)-Fuc2NAc-PP-undecap synthesis (rxn13923)
   UDP-N-acetyl-D-manosamine (2NAc3NAc) acid + Man(2NAc3NAc)A-(beta1,3)-Fuc2NAc-PP-Undecaprenyl -> UMP + Man(2NAc3N)(3,-CH3C=NH)A-(beta1,4)-Man(2NAc3NAc)A-(beta1,3)-Fuc2NAc-PP-Undecaprenyl  (cytoplasm)
   Genes: wbpH [PA3149]

201. Pseudomonas aeruginosa LPS B band synthesis (rxn13877)
   Pseudomonas aeruginosa LPS core + KDO2-lipidA + Man(2NAc3N)(3,-CH3C=NH)A-(beta1,4)-Man(2NAc3NAc)A-(beta1,3)-Fuc2NAc-PP-Undecaprenyl -> Bactoprenyl diphosphate + Pseudomonas aeruginosa B-band lipopolysaccharide  (cytoplasm)
   Genes: wzx [PA3153] and wzy [PA3154] and wzz [PA3160]

202. Pseudomonas aeruginosa LPS B band synthesis (rxn13877_REV)
   Bactoprenyl diphosphate + Pseudomonas aeruginosa B-band lipopolysaccharide -> Pseudomonas aeruginosa LPS core + KDO2-lipidA + Man(2NAc3N)(3,-CH3C=NH)A-(beta1,4)-Man(2NAc3NAc)A-(beta1,3)-Fuc2NAc-PP-Undecaprenyl  (cytoplasm)
   Genes: wzx [PA3153] and wzy [PA3154] and wzz [PA3160]

203. Peptidoglycan subunit synthesis (rxn10199_REV)
   Bactoprenyl diphosphate + Peptidoglycan polymer (n subunits) -> Undecaprenyl-diphospho-N-acetylmuramoyl--N-acetylglucosamine-L-ala-D-glu-meso-2-6-diaminopimeloyl-D-ala-D-ala  (cytoplasm)
   Genes: pbpA [PA4003]

204. Peptidoglycan subunit synthesis (rxn10199)
   Undecaprenyl-diphospho-N-acetylmuramoyl--N-acetylglucosamine-L-ala-D-glu-meso-2-6-diaminopimeloyl-D-ala-D-ala -> Bactoprenyl diphosphate + Peptidoglycan polymer (n subunits)  (cytoplasm)
   Genes: pbpA [PA4003]

205. UDP-N-acetyl fucosamine synthase (rJB00277_REV)
   H2O + NADH + UDP-N-acetyl fucosamine -> NAD + H+ + UDP-N-acetyl-D-galactosamine  (cytoplasm)
   Genes: wbpB [PA3158] and wbpK [PA3146]

206. UDP-N-acetyl fucosamine synthase (rJB00277)
   NAD + H+ + UDP-N-acetyl-D-galactosamine -> H2O + NADH + UDP-N-acetyl fucosamine  (cytoplasm)
   Genes: wbpB [PA3158] and wbpK [PA3146]

207. S-2-hydroxylauroyl-ACP synthase (rxn13792)
   0.5 O2 + Dodecanoyl-ACP -> 2-hydroxydodecanoyl-[acyl-carrier protein]  (cytoplasm)
   Genes: lpxO1 [PA4512] or lpxO2 [PA0936]

208. glycerol-3-phosphate acyltransferase (C12:0) (rxn08546), EC 2.3.1.15
   Glycerol-3-phosphate + Dodecanoyl-ACP -> ACP + 1-dodecanoyl-sn-glycerol 3-phosphate  (cytoplasm)
   Genes: plsB [PA3673] or PA0581

209. diacylglycerol kinase (n-C14:0) (rxn08295_REV), EC 2.7.1.107
   ADP + 1,2-ditetradecanoyl-sn-glycerol 3-phosphate -> ATP + 1,2-Diacyl-sn-glycerol ditetradecanoyl  (cytoplasm)
   Genes: dgkA [PA3603]

210. diacylglycerol kinase (n-C14:0) (rxn08295), EC 2.7.1.107
   ATP + 1,2-Diacyl-sn-glycerol ditetradecanoyl -> ADP + 1,2-ditetradecanoyl-sn-glycerol 3-phosphate  (cytoplasm)
   Genes: dgkA [PA3603]

211. S-2-hydroxymyristoyl-ACP synthase (rxn13793)
   0.5 O2 + Myristoyl-ACP -> S-2-hydroxymyristoyl-[acyl-carrier protein]  (cytoplasm)
   Genes: lpxO1 [PA4512] or lpxO2 [PA0936]

212. tetradecanoyl-ACP:[acyl-carrier-protein] transferase (rxn05457)
   CoA + Myristoyl-ACP -> Myristoyl-CoA + ACP  (cytoplasm)
   Genes: fabD [PA2968]

213. myristoyl-1-acylglycerol-3-phosphate O-acyltransferase (rxn10212), EC 2.3.1.51
   Myristoyl-CoA + 1-tetradecanoyl-sn-glycerol 3-phosphate -> CoA + 1,2-ditetradecanoyl-sn-glycerol 3-phosphate  (cytoplasm)
   Genes: lptA [PA0005] or PA4351 or PA2537

214. myristoyl-glycerol-3-phosphate O-acyltransferase (rxn10203), EC 2.3.1.15
   Glycerol-3-phosphate + Myristoyl-CoA -> CoA + 1-tetradecanoyl-sn-glycerol 3-phosphate  (cytoplasm)
   Genes: plsB [PA3673] or PA0581

215. glycerol-3-phosphate acyltransferase (C14:0) (rxn08547), EC 2.3.1.15
   Glycerol-3-phosphate + Myristoyl-ACP -> ACP + 1-tetradecanoyl-sn-glycerol 3-phosphate  (cytoplasm)
   Genes: plsB [PA3673] or PA0581

216. 5-methyl-3-oxo-hexanoyl-ACP:NADP+ oxidoreductase (rxn05385), EC 1.1.1.0
   NADPH + H+ + 5-methyl-3-oxo-hexanoyl-ACP -> NADP + 5-methyl-3-hydroxy-hexanoyl-ACP  (cytoplasm)
   Genes: fabG [PA2967]

217. 5-methyl-3-oxo-hexanoyl-ACP:NADP+ oxidoreductase (rxn05385_REV), EC 1.1.1.0
   NADP + 5-methyl-3-hydroxy-hexanoyl-ACP -> NADPH + H+ + 5-methyl-3-oxo-hexanoyl-ACP  (cytoplasm)
   Genes: fabG [PA2967]

218. 5-methyl-3-hydroxy-hexanoyl-ACP hydro-lyase (rxn05386), EC 4.2.1.0
   5-methyl-3-hydroxy-hexanoyl-ACP -> H2O + 5-methyl-trans-hex-2-enoyl-ACP  (cytoplasm)
   Genes: fabZ [PA3645]

219. 5-methyl-trans-hex-2-enoyl-ACP:NAD+ oxidoreductase (A-specific) (rxn05439), EC 1.3.1.0
   NADH + H+ + 5-methyl-trans-hex-2-enoyl-ACP -> NAD + 5-methyl-hexanoyl-ACP  (cytoplasm)
   Genes: fabI [PA1806]

220. 5-methyl-hexanoyl-ACP:malonyl-[acyl-carrier-protein] C-acyltransferase (decarboxylating) (rxn05388), EC 2.3.1.0
   H+ + Malonyl-acyl-carrierprotein- + 5-methyl-hexanoyl-ACP -> CO2 + ACP + 7-methyl-3-oxo-octanoyl-ACP  (cytoplasm)
   Genes: fabB [PA1609]

221. 7-methyl-3-oxo-octanoyl-ACP:NADP+ oxidoreductase (rxn05389), EC 1.1.1.0
   NADPH + H+ + 7-methyl-3-oxo-octanoyl-ACP -> NADP + 7-methyl-3-hydroxy-octanoyl-ACP  (cytoplasm)
   Genes: fabG [PA2967]

222. 7-methyl-3-oxo-octanoyl-ACP:NADP+ oxidoreductase (rxn05389_REV), EC 1.1.1.0
   NADP + 7-methyl-3-hydroxy-octanoyl-ACP -> NADPH + H+ + 7-methyl-3-oxo-octanoyl-ACP  (cytoplasm)
   Genes: fabG [PA2967]

223. 7-methyl-3-hydroxy-octanoyl-ACP hydro-lyase (rxn05390), EC 4.2.1.0
   7-methyl-3-hydroxy-octanoyl-ACP -> H2O + 7-methyl-trans-oct-2-enoyl-ACP  (cytoplasm)
   Genes: fabZ [PA3645]

224. 7-methyl-trans-oct-2-enoyl-ACP:NAD+ oxidoreductase (A-specific) (rxn05440), EC 1.3.1.0
   NADH + H+ + 7-methyl-trans-oct-2-enoyl-ACP -> NAD + 7-methyl-octanoyl-ACP  (cytoplasm)
   Genes: fabI [PA1806]

225. 7-methyl-octanoyl-ACP:malonyl-[acyl-carrier-protein] C-acyltransferase (decarboxylating) (rxn05392), EC 2.3.1.0
   H+ + Malonyl-acyl-carrierprotein- + 7-methyl-octanoyl-ACP -> CO2 + ACP + 9-methyl-3-oxo-decanoyl-ACP  (cytoplasm)
   Genes: fabB [PA1609]

226. 9-methyl-3-oxo-decanoyl-ACP:NADP+ oxidoreductase (rxn05393), EC 1.1.1.0
   NADPH + H+ + 9-methyl-3-oxo-decanoyl-ACP -> NADP + 9-methyl-3-hydroxy-decanoyl-ACP  (cytoplasm)
   Genes: fabG [PA2967]

227. 9-methyl-3-oxo-decanoyl-ACP:NADP+ oxidoreductase (rxn05393_REV), EC 1.1.1.0
   NADP + 9-methyl-3-hydroxy-decanoyl-ACP -> NADPH + H+ + 9-methyl-3-oxo-decanoyl-ACP  (cytoplasm)
   Genes: fabG [PA2967]

228. 9-methyl-3-hydroxy-decanoyl-ACP hydro-lyase (rxn05394), EC 4.2.1.0
   9-methyl-3-hydroxy-decanoyl-ACP -> H2O + 9-methyl-trans-dec-2-enoyl-ACP  (cytoplasm)
   Genes: fabZ [PA3645]

229. 9-methyl-trans-dec-2-enoyl-ACP:NAD+ oxidoreductase (A-specific) (rxn05441), EC 1.3.1.0
   NADH + H+ + 9-methyl-trans-dec-2-enoyl-ACP -> NAD + 9-methyl-decanoyl-ACP  (cytoplasm)
   Genes: fabI [PA1806]

230. 9-methyl-decanoyl-ACP:malonyl-[acyl-carrier-protein] C-acyltransferase (decarboxylating) (rxn05396), EC 2.3.1.0
   H+ + Malonyl-acyl-carrierprotein- + 9-methyl-decanoyl-ACP -> CO2 + ACP + 11-methyl-3-oxo-dodecanoyl-ACP  (cytoplasm)
   Genes: fabB [PA1609]

231. 11-methyl-3-oxo-dodecanoyl-ACP:NADP+ oxidoreductase (rxn05397), EC 1.1.1.0
   NADPH + H+ + 11-methyl-3-oxo-dodecanoyl-ACP -> NADP + 11-methyl-3-hydroxy-dodecanoyl-ACP  (cytoplasm)
   Genes: fabG [PA2967]

232. 11-methyl-3-oxo-dodecanoyl-ACP:NADP+ oxidoreductase (rxn05397_REV), EC 1.1.1.0
   NADP + 11-methyl-3-hydroxy-dodecanoyl-ACP -> NADPH + H+ + 11-methyl-3-oxo-dodecanoyl-ACP  (cytoplasm)
   Genes: fabG [PA2967]

233. 11-methyl-3-hydroxy-dodecanoyl-ACP hydro-lyase (rxn05398), EC 4.2.1.0
   11-methyl-3-hydroxy-dodecanoyl-ACP -> H2O + 11-methyl-trans-dodec-2-enoyl-ACP  (cytoplasm)
   Genes: fabZ [PA3645]

234. 11-methyl-trans-dodec-2-enoyl-ACP:NAD+ oxidoreductase (A-specific) (rxn05442), EC 1.3.1.0
   NADH + H+ + 11-methyl-trans-dodec-2-enoyl-ACP -> NAD + 11-methyl-dodecanoyl-ACP  (cytoplasm)
   Genes: fabI [PA1806]

235. 11-methyl-dodecanoyl-ACP:malonyl-[acyl-carrier-protein] C-acyltransferase (decarboxylating) (rxn05400), EC 2.3.1.0
   H+ + Malonyl-acyl-carrierprotein- + 11-methyl-dodecanoyl-ACP -> CO2 + ACP + 13-methyl-3-oxo-tetra-decanoyl-ACP  (cytoplasm)
   Genes: fabB [PA1609]

236. 13-methyl-3-oxo-tetra-decanoyl-ACP:NADP+ oxidoreductase (rxn05401), EC 1.1.1.0
   NADPH + H+ + 13-methyl-3-oxo-tetra-decanoyl-ACP -> NADP + 13-methyl-3-hydroxy-tetra-decanoyl-ACP  (cytoplasm)
   Genes: fabG [PA2967]

237. 13-methyl-3-oxo-tetra-decanoyl-ACP:NADP+ oxidoreductase (rxn05401_REV), EC 1.1.1.0
   NADP + 13-methyl-3-hydroxy-tetra-decanoyl-ACP -> NADPH + H+ + 13-methyl-3-oxo-tetra-decanoyl-ACP  (cytoplasm)
   Genes: fabG [PA2967]

238. 13-methyl-3-hydroxy-tetra-decanoyl-ACP hydro-lyase (rxn05402), EC 4.2.1.0
   13-methyl-3-hydroxy-tetra-decanoyl-ACP -> H2O + 13-methyl-trans-tetra-dec-2-enoyl-ACP  (cytoplasm)
   Genes: fabZ [PA3645]

239. 13-methyl-trans-tetra-dec-2-enoyl-ACP:NAD+ oxidoreductase (A-specific) (rxn05443), EC 1.3.1.0
   NADH + H+ + 13-methyl-trans-tetra-dec-2-enoyl-ACP -> NAD + 13-methyl-tetra-decanoyl-ACP  (cytoplasm)
   Genes: fabI [PA1806]

240. 13-methyl-tetra-decanoyl-ACP:[acyl-carrier-protein] transferase (rxn05453), EC 2.3.1.0
   CoA + 13-methyl-tetra-decanoyl-ACP -> fa3coa + ACP  (cytoplasm)
   Genes: fabD [PA2968]

241. isopentadecanoyl-1-acylglycerol-3-phosphate O-acyltransferase (rxn10217), EC 2.3.1.51
   fa3coa + 1-isopentadecanoyl-sn-glycerol 3-phosphate -> CoA + 1,2-diisopentadecanoyl-sn-glycerol 3-phosphate  (cytoplasm)
   Genes: lptA [PA0005] or PA4351 or PA2537

242. isopentadecanoyl-Diacylglycerol kinase (rxn10256_REV), EC 2.7.1.107
   ADP + 1,2-diisopentadecanoyl-sn-glycerol 3-phosphate -> ATP + 1,2-Diisopentadecanoyl-sn-glycerol  (cytoplasm)
   Genes: dgkA [PA3603]

243. isopentadecanoyl-Diacylglycerol kinase (rxn10256), EC 2.7.1.107
   ATP + 1,2-Diisopentadecanoyl-sn-glycerol -> ADP + 1,2-diisopentadecanoyl-sn-glycerol 3-phosphate  (cytoplasm)
   Genes: dgkA [PA3603]

244. isopentadecanoyl-glycerol-3-phosphate O-acyltransferase (rxn10208), EC 2.3.1.15
   Glycerol-3-phosphate + fa3coa -> CoA + 1-isopentadecanoyl-sn-glycerol 3-phosphate  (cytoplasm)
   Genes: plsB [PA3673] or PA0581

245. 13-methyl-3-hydroxy-tetra-decanoyl-ACP hydro-lyase (rxn05402_REV), EC 4.2.1.0
   H2O + 13-methyl-trans-tetra-dec-2-enoyl-ACP -> 13-methyl-3-hydroxy-tetra-decanoyl-ACP  (cytoplasm)
   Genes: fabZ [PA3645]

246. 11-methyl-3-hydroxy-dodecanoyl-ACP hydro-lyase (rxn05398_REV), EC 4.2.1.0
   H2O + 11-methyl-trans-dodec-2-enoyl-ACP -> 11-methyl-3-hydroxy-dodecanoyl-ACP  (cytoplasm)
   Genes: fabZ [PA3645]

247. 9-methyl-3-hydroxy-decanoyl-ACP hydro-lyase (rxn05394_REV), EC 4.2.1.0
   H2O + 9-methyl-trans-dec-2-enoyl-ACP -> 9-methyl-3-hydroxy-decanoyl-ACP  (cytoplasm)
   Genes: fabZ [PA3645]

248. 7-methyl-3-hydroxy-octanoyl-ACP hydro-lyase (rxn05390_REV), EC 4.2.1.0
   H2O + 7-methyl-trans-oct-2-enoyl-ACP -> 7-methyl-3-hydroxy-octanoyl-ACP  (cytoplasm)
   Genes: fabZ [PA3645]

249. 5-methyl-3-hydroxy-hexanoyl-ACP hydro-lyase (rxn05386_REV), EC 4.2.1.0
   H2O + 5-methyl-trans-hex-2-enoyl-ACP -> 5-methyl-3-hydroxy-hexanoyl-ACP  (cytoplasm)
   Genes: fabZ [PA3645]

250. 3-methylbutanoyl-CoA:[acyl-carrier-protein] transferase (rxn05383_REV), EC 2.3.1.0
   CoA + isovaleryl-ACP -> Isovaleryl-CoA + ACP  (cytoplasm)
   Genes: fabD [PA2968]

251. 4-methyl-3-oxo-pentanoyl-ACP:NADP+ oxidoreductase (rxn05410), EC 1.1.1.0
   NADPH + H+ + 4-methyl-3-oxo-pentanoyl-ACP -> NADP + 4-methyl-3-hydroxy-pentanoyl-ACP  (cytoplasm)
   Genes: fabG [PA2967]

252. 4-methyl-3-oxo-pentanoyl-ACP:NADP+ oxidoreductase (rxn05410_REV), EC 1.1.1.0
   NADP + 4-methyl-3-hydroxy-pentanoyl-ACP -> NADPH + H+ + 4-methyl-3-oxo-pentanoyl-ACP  (cytoplasm)
   Genes: fabG [PA2967]

253. 4-methyl-3-hydroxy-pentanoyl-ACP hydro-lyase (rxn05411), EC 4.2.1.0
   4-methyl-3-hydroxy-pentanoyl-ACP -> H2O + 4-methyl-trans-pent-2-enoyl-ACP  (cytoplasm)
   Genes: fabZ [PA3645]

254. 4-methyl-trans-pent-2-enoyl-ACP:NAD+ oxidoreductase (A-specific) (rxn05445), EC 1.3.1.0
   NADH + H+ + 4-methyl-trans-pent-2-enoyl-ACP -> NAD + 4-methyl-pentanoyl-ACP  (cytoplasm)
   Genes: fabI [PA1806]

255. 4-methyl-pentanoyl-ACP:malonyl-[acyl-carrier-protein] C-acyltransferase (decarboxylating) (rxn05413), EC 2.3.1.0
   H+ + Malonyl-acyl-carrierprotein- + 4-methyl-pentanoyl-ACP -> CO2 + ACP + 6-methyl-3-oxo-heptanoyl-ACP  (cytoplasm)
   Genes: fabB [PA1609]

256. 6-methyl-3-oxo-heptanoyl-ACP:NADP+ oxidoreductase (rxn05414), EC 1.1.1.0
   NADPH + H+ + 6-methyl-3-oxo-heptanoyl-ACP -> NADP + 6-methyl-3-hydroxy-heptanoyl-ACP  (cytoplasm)
   Genes: fabG [PA2967]

257. 6-methyl-3-oxo-heptanoyl-ACP:NADP+ oxidoreductase (rxn05414_REV), EC 1.1.1.0
   NADP + 6-methyl-3-hydroxy-heptanoyl-ACP -> NADPH + H+ + 6-methyl-3-oxo-heptanoyl-ACP  (cytoplasm)
   Genes: fabG [PA2967]

258. 6-methyl-3-hydroxy-heptanoyl-ACP hydro-lyase (rxn05415), EC 4.2.1.0
   6-methyl-3-hydroxy-heptanoyl-ACP -> H2O + 6-methyl-trans-hept-2-enoyl-ACP  (cytoplasm)
   Genes: fabZ [PA3645]

259. 6-methyl-trans-hept-2-enoyl-ACP:NAD+ oxidoreductase (A-specific) (rxn05446), EC 1.3.1.0
   NADH + H+ + 6-methyl-trans-hept-2-enoyl-ACP -> NAD + 6-methyl-heptanoyl-ACP  (cytoplasm)
   Genes: fabI [PA1806]

260. 6-methyl-heptanoyl-ACP:malonyl-[acyl-carrier-protein] C-acyltransferase (decarboxylating) (rxn05417), EC 2.3.1.0
   H+ + Malonyl-acyl-carrierprotein- + 6-methyl-heptanoyl-ACP -> CO2 + ACP + 8-methyl-3-oxo-nonanoyl-ACP  (cytoplasm)
   Genes: fabB [PA1609]

261. 8-methyl-3-oxo-nonanoyl-ACP:NADP+ oxidoreductase (rxn05418), EC 1.1.1.0
   NADPH + H+ + 8-methyl-3-oxo-nonanoyl-ACP -> NADP + 8-methyl-3-hydroxy-nonanoyl-ACP  (cytoplasm)
   Genes: fabG [PA2967]

262. 8-methyl-3-oxo-nonanoyl-ACP:NADP+ oxidoreductase (rxn05418_REV), EC 1.1.1.0
   NADP + 8-methyl-3-hydroxy-nonanoyl-ACP -> NADPH + H+ + 8-methyl-3-oxo-nonanoyl-ACP  (cytoplasm)
   Genes: fabG [PA2967]

263. 8-methyl-3-hydroxy-nonanoyl-ACP hydro-lyase (rxn05419), EC 4.2.1.0
   8-methyl-3-hydroxy-nonanoyl-ACP -> H2O + 8-methyl-trans-non-2-enoyl-ACP  (cytoplasm)
   Genes: fabZ [PA3645]

264. 8-methyl-trans-non-2-enoyl-ACP:NAD+ oxidoreductase (A-specific) (rxn05447), EC 1.3.1.0
   NADH + H+ + 8-methyl-trans-non-2-enoyl-ACP -> NAD + 8-methyl-nonanoyl-ACP  (cytoplasm)
   Genes: fabI [PA1806]

265. 8-methyl-nonanoyl-ACP:malonyl-[acyl-carrier-protein] C-acyltransferase (decarboxylating) (rxn05421), EC 2.3.1.0
   H+ + Malonyl-acyl-carrierprotein- + 8-methyl-nonanoyl-ACP -> CO2 + ACP + 10-methyl-3-oxo-undecanoyl-ACP  (cytoplasm)
   Genes: fabB [PA1609]

266. 10-methyl-3-oxo-undecanoyl-ACP:NADP+ oxidoreductase (rxn05422), EC 1.1.1.0
   NADPH + H+ + 10-methyl-3-oxo-undecanoyl-ACP -> NADP + 10-methyl-3-hydroxy-undecanoyl-ACP  (cytoplasm)
   Genes: fabG [PA2967]

267. 10-methyl-3-oxo-undecanoyl-ACP:NADP+ oxidoreductase (rxn05422_REV), EC 1.1.1.0
   NADP + 10-methyl-3-hydroxy-undecanoyl-ACP -> NADPH + H+ + 10-methyl-3-oxo-undecanoyl-ACP  (cytoplasm)
   Genes: fabG [PA2967]

268. 10-methyl-3-hydroxy-undecanoyl-ACP hydro-lyase (rxn05423), EC 4.2.1.0
   10-methyl-3-hydroxy-undecanoyl-ACP -> H2O + 10-methyl-trans-undec-2-enoyl-ACP  (cytoplasm)
   Genes: fabZ [PA3645]

269. 10-methyl-trans-undec-2-enoyl-ACP:NAD+ oxidoreductase (A-specific) (rxn05448), EC 1.3.1.0
   NADH + H+ + 10-methyl-trans-undec-2-enoyl-ACP -> NAD + 10-methyl-undecanoyl-ACP  (cytoplasm)
   Genes: fabI [PA1806]

270. 10-methyl-undecanoyl-ACP:malonyl-[acyl-carrier-protein] C-acyltransferase (decarboxylating) (rxn05425), EC 2.3.1.0
   H+ + Malonyl-acyl-carrierprotein- + 10-methyl-undecanoyl-ACP -> CO2 + ACP + 12-methyl-3-oxo-tridecanoyl-ACP  (cytoplasm)
   Genes: fabB [PA1609]

271. 12-methyl-3-oxo-tridecanoyl-ACP:NADP+ oxidoreductase (rxn05426), EC 1.1.1.0
   NADPH + H+ + 12-methyl-3-oxo-tridecanoyl-ACP -> NADP + 12-methyl-3-hydroxy-tridecanoyl-ACP  (cytoplasm)
   Genes: fabG [PA2967]

272. 12-methyl-3-oxo-tridecanoyl-ACP:NADP+ oxidoreductase (rxn05426_REV), EC 1.1.1.0
   NADP + 12-methyl-3-hydroxy-tridecanoyl-ACP -> NADPH + H+ + 12-methyl-3-oxo-tridecanoyl-ACP  (cytoplasm)
   Genes: fabG [PA2967]

273. 12-methyl-3-hydroxy-tridecanoyl-ACP hydro-lyase (rxn05427), EC 4.2.1.0
   12-methyl-3-hydroxy-tridecanoyl-ACP -> H2O + 12-methyl-trans-tridec-2-enoyl-ACP  (cytoplasm)
   Genes: fabZ [PA3645]

274. 12-methyl-trans-tridec-2-enoyl-ACP:NAD+ oxidoreductase (A-specific) (rxn05449), EC 1.3.1.0
   NADH + H+ + 12-methyl-trans-tridec-2-enoyl-ACP -> NAD + 12-methyl-tridecanoyl-ACP  (cytoplasm)
   Genes: fabI [PA1806]

275. 12-methyl-tridecanoyl-ACP:[acyl-carrier-protein] transferase (rxn05455), EC 2.3.1.0
   CoA + 12-methyl-tridecanoyl-ACP -> fa1coa + ACP  (cytoplasm)
   Genes: fabD [PA2968]

276. isotetradecanoyl-1-acylglycerol-3-phosphate O-acyltransferase (rxn10216), EC 2.3.1.51
   fa1coa + 1-isotetradecanoyl-sn-glycerol 3-phosphate -> CoA + 1,2-diisotetradecanoyl-sn-glycerol 3-phosphate  (cytoplasm)
   Genes: lptA [PA0005] or PA4351 or PA2537

277. isotetradecanoyl-Diacylglycerol kinase (rxn10255_REV), EC 2.7.1.107
   ADP + 1,2-diisotetradecanoyl-sn-glycerol 3-phosphate -> ATP + 1,2-Diisotetradecanoyl-sn-glycerol  (cytoplasm)
   Genes: dgkA [PA3603]

278. isotetradecanoyl-Diacylglycerol kinase (rxn10255), EC 2.7.1.107
   ATP + 1,2-Diisotetradecanoyl-sn-glycerol -> ADP + 1,2-diisotetradecanoyl-sn-glycerol 3-phosphate  (cytoplasm)
   Genes: dgkA [PA3603]

279. isotetradecanoyl-glycerol-3-phosphate O-acyltransferase (rxn10207), EC 2.3.1.15
   Glycerol-3-phosphate + fa1coa -> CoA + 1-isotetradecanoyl-sn-glycerol 3-phosphate  (cytoplasm)
   Genes: plsB [PA3673] or PA0581

280. 12-methyl-3-hydroxy-tridecanoyl-ACP hydro-lyase (rxn05427_REV), EC 4.2.1.0
   H2O + 12-methyl-trans-tridec-2-enoyl-ACP -> 12-methyl-3-hydroxy-tridecanoyl-ACP  (cytoplasm)
   Genes: fabZ [PA3645]

281. 10-methyl-3-hydroxy-undecanoyl-ACP hydro-lyase (rxn05423_REV), EC 4.2.1.0
   H2O + 10-methyl-trans-undec-2-enoyl-ACP -> 10-methyl-3-hydroxy-undecanoyl-ACP  (cytoplasm)
   Genes: fabZ [PA3645]

282. 8-methyl-3-hydroxy-nonanoyl-ACP hydro-lyase (rxn05419_REV), EC 4.2.1.0
   H2O + 8-methyl-trans-non-2-enoyl-ACP -> 8-methyl-3-hydroxy-nonanoyl-ACP  (cytoplasm)
   Genes: fabZ [PA3645]

283. 6-methyl-3-hydroxy-heptanoyl-ACP hydro-lyase (rxn05415_REV), EC 4.2.1.0
   H2O + 6-methyl-trans-hept-2-enoyl-ACP -> 6-methyl-3-hydroxy-heptanoyl-ACP  (cytoplasm)
   Genes: fabZ [PA3645]

284. 4-methyl-3-hydroxy-pentanoyl-ACP hydro-lyase (rxn05411_REV), EC 4.2.1.0
   H2O + 4-methyl-trans-pent-2-enoyl-ACP -> 4-methyl-3-hydroxy-pentanoyl-ACP  (cytoplasm)
   Genes: fabZ [PA3645]

285. 2-methylpropionyl-CoA:[acyl-carrier-protein] transferase (rxn05408_REV), EC 2.3.1.0
   CoA + isobutyryl-ACP -> Isobutyryl-CoA + ACP  (cytoplasm)
   Genes: fabD [PA2968]

286. 15-methyl-3-oxo-hexa-decanoyl-ACP:NADP+ oxidoreductase (rxn05405), EC 1.1.1.0
   NADPH + H+ + 15-methyl-3-oxo-hexa-decanoyl-ACP -> NADP + 15-methyl-3-hydroxy-hexa-decanoyl-ACP  (cytoplasm)
   Genes: fabG [PA2967]

287. 15-methyl-3-oxo-hexa-decanoyl-ACP:NADP+ oxidoreductase (rxn05405_REV), EC 1.1.1.0
   NADP + 15-methyl-3-hydroxy-hexa-decanoyl-ACP -> NADPH + H+ + 15-methyl-3-oxo-hexa-decanoyl-ACP  (cytoplasm)
   Genes: fabG [PA2967]

288. 15-methyl-3-hydroxy-hexa-decanoyl-ACP hydro-lyase (rxn05406), EC 4.2.1.0
   15-methyl-3-hydroxy-hexa-decanoyl-ACP -> H2O + 15-methyl-trans-hexa-dec-2-enoyl-ACP  (cytoplasm)
   Genes: fabZ [PA3645]

289. 15-methyl-trans-hexa-dec-2-enoyl-ACP:NAD+ oxidoreductase (A-specific) (rxn05444), EC 1.3.1.0
   NADH + H+ + 15-methyl-trans-hexa-dec-2-enoyl-ACP -> NAD + 15-methyl-hexa-decanoyl-ACP  (cytoplasm)
   Genes: fabI [PA1806]

290. 15-methyl-3-hydroxy-hexa-decanoyl-ACP hydro-lyase (rxn05406_REV), EC 4.2.1.0
   H2O + 15-methyl-trans-hexa-dec-2-enoyl-ACP -> 15-methyl-3-hydroxy-hexa-decanoyl-ACP  (cytoplasm)
   Genes: fabZ [PA3645]

291. 14-methyl-3-oxo-pentadecanoyl-ACP:NADP+ oxidoreductase (rxn05430), EC 1.1.1.0
   NADPH + H+ + 14-methyl-3-oxo-pentadecanoyl-ACP -> NADP + 14-methyl-3-hydroxy-pentadecanoyl-ACP  (cytoplasm)
   Genes: fabG [PA2967]

292. 14-methyl-3-oxo-pentadecanoyl-ACP:NADP+ oxidoreductase (rxn05430_REV), EC 1.1.1.0
   NADP + 14-methyl-3-hydroxy-pentadecanoyl-ACP -> NADPH + H+ + 14-methyl-3-oxo-pentadecanoyl-ACP  (cytoplasm)
   Genes: fabG [PA2967]

293. 14-methyl-3-hydroxy-pentadecanoyl-ACP hydro-lyase (rxn05431), EC 4.2.1.0
   14-methyl-3-hydroxy-pentadecanoyl-ACP -> H2O + 14-methyl-trans-pentadec-2-enoyl-ACP  (cytoplasm)
   Genes: fabZ [PA3645]

294. 14-methyl-trans-pentadec-2-enoyl-ACP:NAD+ oxidoreductase (A-specific) (rxn05450), EC 1.3.1.0
   NADH + H+ + 14-methyl-trans-pentadec-2-enoyl-ACP -> NAD + 14-methyl-pentadecanoyl-ACP  (cytoplasm)
   Genes: fabI [PA1806]

295. 14-methyl-3-hydroxy-pentadecanoyl-ACP hydro-lyase (rxn05431_REV), EC 4.2.1.0
   H2O + 14-methyl-trans-pentadec-2-enoyl-ACP -> 14-methyl-3-hydroxy-pentadecanoyl-ACP  (cytoplasm)
   Genes: fabZ [PA3645]

296. 14-methyl-3-oxo-hexa-decanoyl-ACP:NADP+ oxidoreductase (rxn05380), EC 1.1.1.0
   NADPH + H+ + 14-methyl-3-oxo-hexa-decanoyl-ACP -> NADP + 14-methyl-3-hydroxy-hexa-decanoyl-ACP  (cytoplasm)
   Genes: fabG [PA2967]

297. 14-methyl-3-oxo-hexa-decanoyl-ACP:NADP+ oxidoreductase (rxn05380_REV), EC 1.1.1.0
   NADP + 14-methyl-3-hydroxy-hexa-decanoyl-ACP -> NADPH + H+ + 14-methyl-3-oxo-hexa-decanoyl-ACP  (cytoplasm)
   Genes: fabG [PA2967]

298. 14-methyl-3-hydroxy-hexa-decanoyl-ACP hydro-lyase (rxn05381), EC 4.2.1.0
   14-methyl-3-hydroxy-hexa-decanoyl-ACP -> H2O + 14-methyl-trans-hexa-dec-2-enoyl-ACP  (cytoplasm)
   Genes: fabZ [PA3645]

299. 14-methyl-trans-hexa-dec-2-enoyl-ACP:NAD+ oxidoreductase (A-specific) (rxn05438), EC 1.3.1.0
   NADH + H+ + 14-methyl-trans-hexa-dec-2-enoyl-ACP -> NAD + 14-methyl-hexa-decanoyl-ACP  (cytoplasm)
   Genes: fabI [PA1806]

300. 14-methyl-3-hydroxy-hexa-decanoyl-ACP hydro-lyase (rxn05381_REV), EC 4.2.1.0
   H2O + 14-methyl-trans-hexa-dec-2-enoyl-ACP -> 14-methyl-3-hydroxy-hexa-decanoyl-ACP  (cytoplasm)
   Genes: fabZ [PA3645]

301. 12-methyl-tetra-decanoyl-ACP:[acyl-carrier-protein] transferase (rxn05451), EC 2.3.1.0
   CoA + 12-methyl-tetra-decanoyl-ACP -> fa4coa + ACP  (cytoplasm)
   Genes: fabD [PA2968]

302. anteisopentadecanoyl-1-acylglycerol-3-phosphate O-acyltransferase (rxn10218), EC 2.3.1.51
   fa4coa + 1-anteisopentadecanoyl-sn-glycerol 3-phosphate -> CoA + 1,2-dianteisopentadecanoyl-sn-glycerol 3-phosphate  (cytoplasm)
   Genes: lptA [PA0005] or PA4351 or PA2537

303. anteisopentadecanoyl-Diacylglycerol kinase (rxn10257_REV), EC 2.7.1.107
   ADP + 1,2-dianteisopentadecanoyl-sn-glycerol 3-phosphate -> ATP + 1,2-Dianteisopentadecanoyl-sn-glycerol  (cytoplasm)
   Genes: dgkA [PA3603]

304. anteisopentadecanoyl-Diacylglycerol kinase (rxn10257), EC 2.7.1.107
   ATP + 1,2-Dianteisopentadecanoyl-sn-glycerol -> ADP + 1,2-dianteisopentadecanoyl-sn-glycerol 3-phosphate  (cytoplasm)
   Genes: dgkA [PA3603]

305. anteisopentadecanoyl-glycerol-3-phosphate O-acyltransferase (rxn10209), EC 2.3.1.15
   Glycerol-3-phosphate + fa4coa -> CoA + 1-anteisopentadecanoyl-sn-glycerol 3-phosphate  (cytoplasm)
   Genes: plsB [PA3673] or PA0581

306. UDP-3-0-acyl N-acetylglucosamine deacetylase (rxn13883)
   H2O + UDP-3-O-(3OH-C10:0)-N-acetylglucosamine -> Acetate + UDP-3-O-(3OH-C10:0)-D-glucosamine  (cytoplasm)
   Genes: lpxC [PA4406]

307. N-acetylornithine deacetylase (rxn08968_REV)
   Acetate + L-Glutamate5-semialdehyde -> H2O + 2-Acetamido-5-oxopentanoate  (cytoplasm)
   Genes: argE [PA5206]

308. N-acetylornithine deacetylase (rxn08968)
   H2O + 2-Acetamido-5-oxopentanoate -> Acetate + L-Glutamate5-semialdehyde  (cytoplasm)
   Genes: argE [PA5206]

309. Proline dehydrogenase (rxn13895_REV)
   L-Glutamate5-semialdehyde + FADH2 -> H2O + FAD + L-Proline  (cytoplasm)
   Genes: putA [PA0782]

310. Proline dehydrogenase (rxn13895)
   H2O + FAD + L-Proline -> L-Glutamate5-semialdehyde + FADH2  (cytoplasm)
   Genes: putA [PA0782]

311. phenazine-1-carboxamide synthetase (rxn13890_REV)
   PPi + AMP + L-Glutamate + 2 H+ + phenazine-1-carboxamide -> H2O + ATP + L-Glutamine + phenazine-1-carboxylic acid  (cytoplasm)
   Genes: phzH [PA0051]

312. Hydrogenobyrinate a,c diamide synthase (rxn11544)
   H2O + 2 ATP + 2 L-Glutamine + Hydrogenobyrinate -> 2 ADP + PPi + 2 L-Glutamate + Hydrogenobyrinate diamide  (cytoplasm)
   Genes: cobB [PA1273]

313. Hydrogenobyrinate a,c diamide synthase (rxn11544_REV)
   2 ADP + PPi + 2 L-Glutamate + Hydrogenobyrinate diamide -> H2O + 2 ATP + 2 L-Glutamine + Hydrogenobyrinate  (cytoplasm)
   Genes: cobB [PA1273]

314. 2-keto-4-methylthiobutyrate transamination (rxn13917)
   L-Glutamine + 4-methylthio 2-oxobutyrate -> L-Methionine + 4-carbamoyl-2-oxobutanate  (cytoplasm)
   Genes: PA3139

315. delta-aminovalerate aminotransferase (rxn13789_REV)
   L-Glutamate + 2 H+ + 5-Oxopentanoate -> 2-Oxoglutarate + delta-aminovalerate  (cytoplasm)

316. delta-aminovalerate aminotransferase (rxn13789)
   2-Oxoglutarate + delta-aminovalerate -> L-Glutamate + 2 H+ + 5-Oxopentanoate  (cytoplasm)

317. hydrogenobyrinic acid a,c-diamide cobaltochelatase (rxn13839)
   H2O + ATP + NADH + Co2+ + Hydrogenobyrinate diamide -> NAD + ADP + Phosphate + H+ + Cob(II)yrinate diamide  (cytoplasm)
   Genes: PA1923 or cobN [PA2944]

318. hydrogenobyrinic acid a,c-diamide cobaltochelatase (rxn13839_REV)
   NAD + ADP + Phosphate + H+ + Cob(II)yrinate diamide -> H2O + ATP + NADH + Co2+ + Hydrogenobyrinate diamide  (cytoplasm)
   Genes: PA1923 or cobN [PA2944]

319. pyocyanin synthesis (rxn13787), EC 1.14.13.218
   NADH + O2 + H+ + phenazine-1-carboxylic acid -> H2O + NAD + CO2 + 1-hydroxyphenazine  (cytoplasm)
   Genes: phzS [PA4217]

320. pyocyanin synthesis (rxn13787_REV), EC 1.14.13.218
   H2O + NAD + CO2 + 1-hydroxyphenazine -> NADH + O2 + H+ + phenazine-1-carboxylic acid  (cytoplasm)
   Genes: phzS [PA4217]